Path2Models BMID000000140256: Biosynthesis of siderophore group nonribosomal peptides
Organism: Streptococcus agalactiae serotype Ia (strain ATCC 27591 / A909 / CDC SS700)
3 reactions and 4 genes.
The model assigns no subsystems; reactions are grouped by the KEGG pathway of their KEGG reaction, so a group may be only a fragment of its pathway. Arrows are two-way because the pipeline did not curate directions.

reaction | equation | compartment | EC | gene rule | PMID
2,3-dihydro-2,3-dihydroxybenzoate:NAD+ oxidoreductase | H(+) + NADH(2-) + 2,3-dihydroxybenzoate ⇌ 2,3-dihydroxy-2,3-dihydrobenzoate + NAD(+) | intracellular | 1.3.1.28 | MetaCyc_GHD7_793_MONOMER | -
Isochorismate pyruvate-hydrolase | H2O + isochorismate(2-) ⇌ 2,3-dihydroxy-2,3-dihydrobenzoate + pyruvate | intracellular | 3.3.2.1 | MetaCyc_GHD7_1673_MONOMER or MetaCyc_GHD7_1687_MONOMER | -
chorismate hydroxymutase | chorismate(2-) ⇌ isochorismate(2-) | intracellular | 5.4.4.2, 5.4.99.6 | MetaCyc_GHD7_1552_MONOMER | -